Pyrimidine catabolism in Mycolicibacterium fortuitum
Subsystem of Mycobacterium_fortuitum_subsp_fortuitum_DSM_46621 (opencobra/cobratoolbox), a genome-scale metabolic model of Mycolicibacterium fortuitum. It holds 10 reactions and 13 genes.

- H+ + H2O + cytosine => Ammonium + uracil in the cytosol. Cytosine deaminase (EC 3.5.4.1), encoded by g.25575.CDS.2861 or g.25575.CDS.690.
- H+ + H2O + Cytidine => Ammonium + Uridine in the cytosol. cytidine deaminase (EC 3.5.4.5), encoded by g.25575.CDS.2119 or g.25575.CDS.2481.
- 2 H2O + dCTP => Ammonium + Diphosphate + dUMP in the cytosol. dCTP aminohydrolase (dUMP-forming), encoded by g.25575.CDS.2119.
- H+ + H2O + Deoxycytidine => Ammonium + Deoxyuridine in the cytosol. deoxycytidine deaminase (EC 3.5.4.5), encoded by g.25575.CDS.2119 or g.25575.CDS.2481.
- H2O + 5,6-dihydrouracil => H+ + N-carbamoyl-beta-alaninate in the cytosol. dihydropyrimidinase (5,6-dihydrouracil) (EC 3.5.2.2), encoded by g.25575.CDS.1766 or g.25575.CDS.5112 or g.25575.CDS.1362 or g.25575.CDS.2573 or g.25575.CDS.3298.
- H2O + 5,6-dihydrothymine => H+ + 3-Ureidoisobutyrate in the cytosol. dihydropyrimidinase (dihydrothymine) (EC 3.5.2.2), encoded by g.25575.CDS.5112 or g.25575.CDS.1362 or g.25575.CDS.2573 or g.25575.CDS.3298 or g.25575.CDS.1766.
- H2O + dUTP => H+ + Diphosphate + dUMP in the cytosol. dUTP diphosphatase (EC 3.6.1.-, 3.6.1.23, 3.6.1.9), encoded by g.25575.CDS.2027 or g.25575.CDS.105.
- H+ + H2O + 5-Methylcytosine => Ammonium + Thymine in the cytosol. 5-Methylcytosine aminohydrolase, encoded by g.25575.CDS.2861 or g.25575.CDS.690.
- phosphate + Thymidine <=> 2-Deoxy-D-ribose 1-phosphate + Thymine in the cytosol. thymidine phosphorylase (EC 2.4.2.2, 2.4.2.4), encoded by g.25575.CDS.2624.
- H2O + P1,P4-Bis(5-uridyl) tetraphosphate; UppppU <=> 2 H+ + UMP + UTP in the cytosol. P1,P4-Bis(5-nucleosyl)-tetraphosphate nucleotidohydrolase, encoded by g.25575.CDS.5932.

Genes: g.25575.CDS.2861, g.25575.CDS.690, g.25575.CDS.2119, g.25575.CDS.2481, g.25575.CDS.1766, g.25575.CDS.5112, g.25575.CDS.1362, g.25575.CDS.2573, g.25575.CDS.3298, g.25575.CDS.2027, g.25575.CDS.105, g.25575.CDS.2624, g.25575.CDS.5932